Rhodosporidium toruloides-GEM_v1.3.0 (ranaabarghout/kinGEMs): Nitrogen metabolism
Organism: Rhodotorula toruloides NP11
7 reactions and 6 genes.
The model file names no subsystems; reactions are grouped by the subsystem or pathway that their identifiers have in BiGG, VMH, KEGG or MetaCyc, so a group may be only a fragment of its pathway.

1. bicarbonate formation (r_1667)
   CO2 + H2O → bicarbonate + H+  (cytoplasm)
   Genes: RHTO_04980
   Note: Included by getModelFromHomology

2. nitric oxide, NADPH2:oxygen oxidoreductase (r_4254), EC 1.14.12.17
   NADH + 2 oxygen + 2 nitric oxide → H+ + NAD + 2 nitrate  (cytoplasm)
   Genes: RHTO_04872
   Note: Included by getModelFromHomology

3. Flavohemoprotein (EC 1.14.12.17) (Flavohemoglobin) (Hemoglobin-like protein) (Nitric oxide dioxygenase) (NO oxygenase) (NOD) (r_4255)
   NADPH + 2 oxygen + 2 nitric oxide → H+ + NADP(+) + 2 nitrate  (cytoplasm)
   Genes: RHTO_04872
   Note: Included by getModelFromHomology

4. glutamate dehydrogenase (NAD) (r_0470), EC 1.4.1.2
   H2O + L-glutamate + NAD → 2-oxoglutarate + ammonium + H+ + NADH  (cytoplasm)
   Genes: RHTO_07718
   Note: Included by getModelFromHomology

5. glutamate dehydrogenase (NADP) (r_0471), EC 1.4.1.4
   2-oxoglutarate + ammonium + H+ + NADPH → H2O + L-glutamate + NADP(+)  (cytoplasm)
   Genes: RHTO_04650
   Note: Included by getModelFromHomology

6. glutamine synthetase (r_0476), EC 6.3.1.2
   ammonium + ATP + L-glutamate → ADP + H+ + L-glutamine + phosphate  (cytoplasm)
   Genes: RHTO_00673
   Note: Included by getModelFromHomology

7. glutamate synthase (NADH2) (r_0472), EC 1.4.1.14
   2-oxoglutarate + H+ + L-glutamine + NADH → 2 L-glutamate + NAD  (cytoplasm)
   Genes: RHTO_00025
   Note: Included by getModelFromHomology

Genes: RHTO_07718, RHTO_04650, RHTO_00025, RHTO_00673, RHTO_04980, RHTO_04872